Squalene and cholesterol synthesis in Streptococcus agalactiae MRI Z1 213
Subsystem of AGORA2 Streptococcus agalactiae MRI Z1 213, a genome-scale metabolic model of Streptococcus agalactiae MRI Z1 213, version 2.01. It holds 7 reactions and 14 genes.

1. (2E,6E)-farnesyl-diphosphate diphosphate-lyase(alpha-farnesene-forming) (FDPDPL)
   Farnesyl diphosphate <-> alpha-Farnesene + Diphosphate  (cytosol)
   Genes: SAG0161_RS116190 or WP_001269906.1

2. Hydroxymethylglutaryl CoA reductase (ir) (HMGCOARxi), EC 1.1.1.88
   2 H+ + Hydroxymethylglutaryl-CoA + 2 NADH -> CoA + (R)-mevalonate + 2 NAD+  (cytosol)
   Genes: SAG0161_RS120350
   MetaNetX MNXR14942

3. Mevalonate Kinase (ATP) Cytosol (MEVK1c)
   ATP + (R)-mevalonate -> (R)-5-phosphonatomevalonate(3-) + ADP + H+  (cytosol)
   Genes: (SAG0161_RS120390 or WP_000659714.1) or (SAG0161_RS115270 or scrK [WP_000164274.1])
   MetaNetX MNXR3507

4. Phosphomevalonate Kinase, Cytosol (PMEVKc)
   (R)-5-phosphonatomevalonate(3-) + ATP -> (R)-5-Diphosphomevalonate + ADP  (cytosol)
   Genes: WP_000241524.1 or SAG0161_RS120380
   MetaNetX MNXR69766

5. Diphosphomevalonate Decarboxylase, Cytosol (DPMVDc)
   (R)-5-Diphosphomevalonate + ATP -> ADP + CO2 + Isopentenyl diphosphate + phosphate  (cytosol)
   Genes: WP_000348822.1 or SAG0161_RS120385
   MetaNetX MNXR68753

6. Isopentenyl-Diphosphate D-Isomerase (IPDDI), EC 5.3.3.2
   Isopentenyl diphosphate <-> Dimethylallyl diphosphate  (cytosol)
   Genes: SAG0161_RS120375
   Rhea 23287; KEGG R01123; MetaNetX MNXR100796

7. Hydroxymethylglutaryl CoA synthase (HMGCOAS), EC 2.3.3.10
   CoA + H+ + Hydroxymethylglutaryl-CoA <-> Acetoacetyl-CoA + Acetyl-CoA + H2O  (cytosol)
   Genes: WP_001244947.1 or SAG0161_RS120345
   MetaNetX MNXR100660